One subsystem of AGORA2 Klebsiella pneumoniae UHKPC 52, a genome-scale metabolic model of Klebsiella pneumoniae UHKPC 52, version 2.01: 4 reactions and 6 genes.
Reactions are grouped by the subsystem they have in other AGORA2 strains.

- Adenine + 5-Phospho-alpha-D-ribose 1-diphosphate → AMP + Diphosphate in the cytoplasm. Adenine Phosphoribosyltransferase (EC 2.4.2.7, 2.4.2.8), encoded by WP_002892145.1 or Y974_RS04565.
- Guanine + 5-Phospho-alpha-D-ribose 1-diphosphate → GMP + Diphosphate in the cytoplasm. Guanine Phosphoribosyltransferase (EC 2.4.2.22, 2.4.2.7, 2.4.2.8), encoded by Y974_RS06180 or Y974_RS05595.
- Hypoxanthine + 5-Phospho-alpha-D-ribose 1-diphosphate → IMP + Diphosphate in the cytoplasm. Hypoxanthine Phosphoribosyltransferase (Hypoxanthine) (EC 2.4.2.8), encoded by Y974_RS06180.
- 5-Phospho-alpha-D-ribose 1-diphosphate + uracil → Diphosphate + UMP in the cytoplasm. uracil phosphoribosyltransferase (EC 2.4.2.9), encoded by unknown gene and (Y974_RS17100 or WP_002913827.1).

Genes: WP_002892145.1, Y974_RS04565, Y974_RS06180, Y974_RS05595, Y974_RS17100, WP_002913827.1

Subsystem: Nucleotide salvage pathway